Path2Models BMID000000140719: Citrate cycle (TCA cycle)
Organism: Halothermothrix orenii (strain H 168 / OCM 544 / DSM 9562)
19 reactions and 32 genes.
The model assigns no subsystems; reactions are grouped by the KEGG pathway of their KEGG reaction, so a group may be only a fragment of its pathway. Arrows are two-way because the pipeline did not curate directions.

reaction | equation | compartment | EC | gene rule | PMID
MNXR2338_i: (S)-malate hydro-lyase (fumarate-forming) | H2O + fumarate(2-) <-> (S)-malate | intracellular | 4.2.1.2 | Hore_10050 or Hore_10060 or MetaCyc_GHB1_1050_MONOMER or MetaCyc_GHB1_1051_MONOMER | -
MNXR3464_i: (S)-malate:NAD+ oxidoreductase | H(+) + NADH(2-) + oxaloacetate <-> NAD(+) + (S)-malate | intracellular | 1.1.1.299, 1.1.1.37, 1.1.1.38 | MetaCyc_GHB1_1678_MONOMER | -
MNXR60456_i: enzyme N6-(dihydrolipoyl)lysine:NAD+ oxidoreductase | H(+) + NADH(2-) + Enzyme N6-(lipoyl)lysine <-> dihydrolipoylprotein + NAD(+) | intracellular | 1.8.1.4 | Hore_21030 or Hore_05280 or Hore_05290 or Hore_06770 or Hore_06780 or Hore_06790 or Hore_06800 or Hore_20710 or Hore_20720 or Hore_20730 or Hore_20740 | -
MNXR15076_i: succinyl-CoA:enzyme N6-(dihydrolipoyl)lysine S-succinyltransferase | dihydrolipoylprotein + succinyl-CoA(5-) <-> CoA + [Dihydrolipoyllysine-residue succinyltransferase] S-succinyldihydrolipoyllysine | intracellular | 2.3.1.61 | Hore_05280 or Hore_05290 or Hore_06770 or Hore_06780 or Hore_06790 or Hore_06800 or Hore_21030 | -
MNXR59473_i: R03316 | [Dihydrolipoyllysine-residue succinyltransferase] S-succinyldihydrolipoyllysine + Thiamine diphosphate <-> 3-Carboxy-1-hydroxypropyl-ThPP + Enzyme N6-(lipoyl)lysine | intracellular | 1.2.4.2 | Hore_05280 or Hore_05290 or Hore_06770 or Hore_06780 or Hore_06790 or Hore_06800 or Hore_21030 | -
MNXR59171_i: R00621 | 2 H(+) + 2-oxoglutarate + Thiamine diphosphate <-> CO(2) + 3-Carboxy-1-hydroxypropyl-ThPP | intracellular | 1.2.4.2 | Hore_05280 or Hore_05290 or Hore_06770 or Hore_06780 or Hore_06790 or Hore_06800 or Hore_21030 | -
MNXR56605_i: pyruvate:ferredoxin 2-oxidoreductase (CoA-acetylating) | H(+) + CO(2) + reduced ferredoxin + acetyl-CoA(4-) <-> CoA + oxidized ferredoxin + pyruvate | intracellular | 1.2.7.-, 1.2.7.1 | Hore_20710 or Hore_20720 or Hore_20730 or Hore_20740 or Hore_21030 or Hore_23170 or Hore_20820 or MetaCyc_GHB1_554_MONOMER or MetaCyc_GHB1_555_MONOMER or MetaCyc_GHB1_2137_MONOMER or MetaCyc_GHB1_2138_MONOMER or MetaCyc_GHB1_2139_MONOMER or MetaCyc_GHB1_2140_MONOMER | -
MNXR3972_i: 2-oxoglutarate:ferredoxin oxidoreductase (decarboxylating) | 2 H(+) + CO(2) + 2 reduced ferredoxin + succinyl-CoA(5-) <-> CoA + 2 oxidized ferredoxin + 2-oxoglutarate | intracellular | 1.2.7.3 | Hore_05280 or Hore_05290 or Hore_06770 or Hore_06780 or Hore_06790 or Hore_06800 or Hore_21030 | -
MNXR31728_i: Isocitrate:NAD+ oxidoreductase (decarboxylating) | NAD(+) + isocitrate(3-) <-> NADH(2-) + CO(2) + 2-oxoglutarate | intracellular | 1.1.1.286, 1.1.1.41 | Hore_08060 | -
MNXR5404_i: oxalosuccinate carboxy-lyase (2-oxoglutarate-forming) | H(+) + oxalatosuccinate(3-) <-> CO(2) + 2-oxoglutarate | intracellular | 1.1.1.41, 1.1.1.42, 4.1.1.- | Hore_08060 | -
MNXR59103_i: pyruvate:thiamin diphosphate acetaldehydetransferase (decarboxylating) | H(+) + H(+) + pyruvate + Thiamine diphosphate <-> CO(2) + 2-Hydroxyethyl-ThPP | intracellular | 1.2.4.1, 2.2.1.6, 4.1.1.1 | Hore_10830 or Hore_10840 or Hore_21030 or Hore_20710 or Hore_20720 or Hore_20730 or Hore_20740 | -
MNXR59470_i: R03270 | H(+) + [Dihydrolipoyllysine-residue acetyltransferase] S-acetyldihydrolipoyllysine + Thiamine diphosphate <-> 2-Hydroxyethyl-ThPP + Enzyme N6-(lipoyl)lysine | intracellular | 1.2.4.1 | Hore_21030 or Hore_20710 or Hore_20720 or Hore_20730 or Hore_20740 | -
MNXR4383_i: ATP:oxaloacetate carboxy-lyase (transphosphorylating;phosphoenolpyruvate-forming) | CO(2) + ADP + phosphoenolpyruvate <-> ATP + oxaloacetate | intracellular | 4.1.1.49 | - | -
MNXR1298_i: acetyl-CoA:oxaloacetate C-acetyltransferase (thioester-hydrolysing) | H2O + acetyl-CoA(4-) + oxaloacetate <-> H(+) + CoA + citrate | intracellular | 2.3.3.1, 2.3.3.3, 4.1.3.7 | Hore_04670 or Hore_04680 or Hore_04690 | -
MNXR443_i: citrate hydro-lyase (cis-aconitate-forming) | H2O + cis-aconitate(3-) <-> citrate | intracellular | 4.2.1.3, 4.2.1.4 | Hore_21050 or MetaCyc_GHB1_1132_MONOMER | -
MNXR389_i: acetyl-CoA:oxaloacetate C-acetyltransferase [(pro-S)-carboxymethyl-forming, ADP-phosphorylating] | CoA + citrate + ATP <-> acetyl-CoA(4-) + oxaloacetate + ADP + phosphate | intracellular | 2.3.3.8, 4.1.3.6 | Hore_04670 or Hore_04680 or Hore_04690 | -
MNXR15075_i: acetyl-CoA:enzyme N6-(dihydrolipoyl)lysine S-acetyltransferase | dihydrolipoylprotein + acetyl-CoA(4-) <-> CoA + [Dihydrolipoyllysine-residue acetyltransferase] S-acetyldihydrolipoyllysine | intracellular | 2.3.1.12 | Hore_21030 or Hore_20710 or Hore_20720 or Hore_20730 or Hore_20740 | -
MNXR30609_i: isocitrate hydro-lyase (cis-aconitate-forming) | H2O + cis-aconitate(3-) <-> isocitrate(3-) | intracellular | 4.2.1.3 | Hore_21050 | -
MNXR35657_i: Isocitrate:NADP+ oxidoreductase | H(+) + oxalatosuccinate(3-) + NADPH <-> NADP(+) + isocitrate(3-) | intracellular | 1.1.1.42 | Hore_08060 | -

Genes: Hore_21030, Hore_05280, Hore_05290, Hore_06770, Hore_06780, Hore_06790, Hore_06800, Hore_20710, Hore_20720, Hore_20730, Hore_20740, Hore_23170, Hore_20820, MetaCyc_GHB1_554_MONOMER, MetaCyc_GHB1_555_MONOMER, MetaCyc_GHB1_2137_MONOMER, MetaCyc_GHB1_2138_MONOMER, MetaCyc_GHB1_2139_MONOMER, MetaCyc_GHB1_2140_MONOMER, Hore_08060, Hore_10050, Hore_10060, MetaCyc_GHB1_1050_MONOMER, MetaCyc_GHB1_1051_MONOMER, Hore_21050, MetaCyc_GHB1_1132_MONOMER, Hore_10830, Hore_10840, Hore_04670, Hore_04680, Hore_04690, MetaCyc_GHB1_1678_MONOMER